A KEGG organism pathway
Organism: Huiozyma naganishii (Eukaryotes > Fungi > Ascomycetes > Saccharomycetes) (part 2 of 8)
The steps and any description are KEGG's general ones. This genome's genes are matched to them by orthology.

## Reaction sequence 7
5. N-(5'-Phospho-D-1'-ribulosylformimino)-5-amino-1-(5''-phospho-D-ribosyl)-4-imidazolecarboxamide <=> D-erythro-1-(Imidazol-4-yl)glycerol 3-phosphate. N-(5'-Phospho-D-1'-ribulosylformimino)-5-amino-1-(5''-phospho-D-ribosyl)-4-imidazolecarboxamide + L-Glutamine <=> D-erythro-1-(Imidazol-4-yl)glycerol 3-phosphate + 1-(5'-Phosphoribosyl)-5-amino-4-imidazolecarboxamide + L-Glutamate (R04558, EC 4.3.2.10). Catalysed by imidazole glycerol-phosphate synthase: KNAG0M00520 (KNAG_0M00520).
6. D-erythro-1-(Imidazol-4-yl)glycerol 3-phosphate <=> 3-(Imidazol-4-yl)-2-oxopropyl phosphate. D-erythro-1-(Imidazol-4-yl)glycerol 3-phosphate <=> 3-(Imidazol-4-yl)-2-oxopropyl phosphate + H2O (R03457, EC 4.2.1.19). Catalysed by imidazoleglycerol-phosphate dehydratase: KNAG0A03290 (KNAG_0A03290).
7. 3-(Imidazol-4-yl)-2-oxopropyl phosphate <=> L-Histidinol phosphate. L-Histidinol phosphate + 2-Oxoglutarate <=> 3-(Imidazol-4-yl)-2-oxopropyl phosphate + L-Glutamate (R03243, EC 2.6.1.9). Catalysed by histidinol-phosphate aminotransferase: KNAG0E01850 (KNAG_0E01850).
8. L-Histidinol phosphate <=> L-Histidinol. L-Histidinol phosphate + H2O <=> L-Histidinol + Orthophosphate (R03013, EC 3.1.3.15). Catalysed by histidinol-phosphatase (PHP family): KNAG0C02050 (KNAG_0C02050).
9. L-Histidinol <=> L-Histidinal. L-Histidinol + NAD+ <=> L-Histidinal + NADH + H+ (R03012, EC 1.1.1.23). Catalysed by phosphoribosyl-ATP pyrophosphohydrolase / phosphoribosyl-AMP cyclohydrolase / histidinol dehydrogenase: KNAG0C00510.
10. L-Histidinal <=> L-Histidine. L-Histidinal + H2O + NAD+ <=> L-Histidine + NADH + H+ (R01163, EC 1.1.1.23). Catalysed by phosphoribosyl-ATP pyrophosphohydrolase / phosphoribosyl-AMP cyclohydrolase / histidinol dehydrogenase: KNAG0C00510.

## Reaction sequence 8
1. 2-Oxoglutarate + Acetyl-CoA <=> (R)-2-Hydroxybutane-1,2,4-tricarboxylate. Acetyl-CoA + H2O + 2-Oxoglutarate <=> (R)-2-Hydroxybutane-1,2,4-tricarboxylate + CoA (R00271, EC 2.3.3.14). Catalysed by homocitrate synthase: KNAG0B02880 (KNAG_0B02880), KNAG0C04080 (KNAG_0C04080).
2. (R)-2-Hydroxybutane-1,2,4-tricarboxylate <=> (Z)-But-1-ene-1,2,4-tricarboxylate. (R)-2-Hydroxybutane-1,2,4-tricarboxylate <=> (Z)-But-1-ene-1,2,4-tricarboxylate + H2O (R03444, EC 4.2.1.-). Catalysed by homoaconitase: KNAG0C02160 (KNAG_0C02160).
3. (Z)-But-1-ene-1,2,4-tricarboxylate <=> Homoisocitrate. Homoisocitrate <=> (Z)-But-1-ene-1,2,4-tricarboxylate + H2O (R04371, EC 4.2.1.36). Catalysed by homoaconitate hydratase: KNAG0A04240 (KNAG_0A04240).
4. Homoisocitrate <=> 2-Oxoadipate. Homoisocitrate + NAD+ <=> 2-Oxoadipate + CO2 + NADH + H+ (R01934, EC 1.1.1.87). Catalysed by homoisocitrate dehydrogenase: KNAG0A05420 (KNAG_0A05420).
5. 2-Oxoadipate <=> L-2-Aminoadipate. L-2-Aminoadipate + 2-Oxoglutarate <=> 2-Oxoadipate + L-Glutamate (R01939, EC 2.6.1.39). Catalysed by aromatic amino acid aminotransferase I / 2-aminoadipate transaminase: KNAG0B00660 (KNAG_0B00660).
6. L-2-Aminoadipate <=> L-2-Aminoadipate adenylate. L-2-Aminoadipate + ATP <=> L-2-Aminoadipate adenylate + Diphosphate (R03098, EC 1.2.1.95). Catalysed by L-2-aminoadipate reductase: KNAG0B01430 (KNAG_0B01430).
7. L-2-Aminoadipate adenylate <=> alpha-Aminoadipoyl-S-acyl enzyme. L-2-Aminoadipate adenylate + Holo-Lys2 <=> alpha-Aminoadipoyl-S-acyl enzyme + AMP (R04863, EC 1.2.1.95). Catalysed by L-2-aminoadipate reductase: KNAG0B01430.
8. alpha-Aminoadipoyl-S-acyl enzyme <=> L-2-Aminoadipate 6-semialdehyde. alpha-Aminoadipoyl-S-acyl enzyme + NADPH + H+ <=> L-2-Aminoadipate 6-semialdehyde + Holo-Lys2 + NADP+ (R04390, EC 1.2.1.95). Catalysed by L-2-aminoadipate reductase: KNAG0B01430.
9. L-2-Aminoadipate 6-semialdehyde <=> N6-(L-1,3-Dicarboxypropyl)-L-lysine. N6-(L-1,3-Dicarboxypropyl)-L-lysine + NADP+ + H2O <=> L-Glutamate + L-2-Aminoadipate 6-semialdehyde + NADPH + H+ (R02315, EC 1.5.1.10). Catalysed by saccharopine dehydrogenase (NADP+, L-glutamate forming): KNAG0D00180 (KNAG_0D00180).
10. N6-(L-1,3-Dicarboxypropyl)-L-lysine <=> L-Lysine. N6-(L-1,3-Dicarboxypropyl)-L-lysine + NAD+ + H2O <=> L-Lysine + 2-Oxoglutarate + NADH + H+ (R00715, EC 1.5.1.7). Catalysed by saccharopine dehydrogenase (NAD+, L-lysine forming): KNAG0H00170 (KNAG_0H00170), KNAG0M02400 (KNAG_0M02400).

## Reaction sequence 9 (genes listed for only part of it)
1. 5-Phospho-alpha-D-ribose 1-diphosphate + L-Glutamine <=> 5-Phosphoribosylamine. 5-Phosphoribosylamine + Diphosphate + L-Glutamate <=> L-Glutamine + 5-Phospho-alpha-D-ribose 1-diphosphate + H2O (R01072, EC 2.4.2.14). Catalysed by amidophosphoribosyltransferase: KNAG0E01330 (KNAG_0E01330).
2. 5-Phosphoribosylamine <=> 5'-Phosphoribosylglycinamide. ATP + 5-Phosphoribosylamine + Glycine <=> ADP + Orthophosphate + 5'-Phosphoribosylglycinamide (R04144, EC 6.3.4.13). Catalysed by phosphoribosylamine--glycine ligase / phosphoribosylformylglycinamidine cyclo-ligase: KNAG0B00350 (KNAG_0B00350).
3. 5'-Phosphoribosylglycinamide <=> 5'-Phosphoribosyl-N-formylglycinamide. 10-Formyltetrahydrofolate + 5'-Phosphoribosylglycinamide <=> Tetrahydrofolate + 5'-Phosphoribosyl-N-formylglycinamide (R04325, EC 2.1.2.2). Catalysed by phosphoribosylglycinamide formyltransferase: KNAG0C04480 (KNAG_0C04480).
4. 5'-Phosphoribosyl-N-formylglycinamide <=> 2-(Formamido)-N1-(5'-phosphoribosyl)acetamidine. ATP + 5'-Phosphoribosyl-N-formylglycinamide + L-Glutamine + H2O <=> ADP + Orthophosphate + 2-(Formamido)-N1-(5'-phosphoribosyl)acetamidine + L-Glutamate (R04463, EC 6.3.5.3). Catalysed by phosphoribosylformylglycinamidine synthase: KNAG0D04130 (KNAG_0D04130).
5. 2-(Formamido)-N1-(5'-phosphoribosyl)acetamidine <=> Aminoimidazole ribotide. ATP + 2-(Formamido)-N1-(5'-phosphoribosyl)acetamidine <=> ADP + Orthophosphate + Aminoimidazole ribotide (R04208, EC 6.3.3.1). Catalysed by phosphoribosylamine--glycine ligase / phosphoribosylformylglycinamidine cyclo-ligase: KNAG0B00350.
6. Aminoimidazole ribotide <=> 5-Carboxyamino-1-(5-phospho-D-ribosyl)imidazole. Reaction R07404. No gene is listed for this step.
7. 5-Carboxyamino-1-(5-phospho-D-ribosyl)imidazole <=> 1-(5-Phospho-D-ribosyl)-5-amino-4-imidazolecarboxylate. Reaction R07405. No gene is listed for this step.
  Alternative to steps 6-7: Aminoimidazole ribotide <=> 1-(5-Phospho-D-ribosyl)-5-amino-4-imidazolecarboxylate. 1-(5-Phospho-D-ribosyl)-5-amino-4-imidazolecarboxylate <=> Aminoimidazole ribotide + CO2 (R04209, EC 4.1.1.21). Catalysed by phosphoribosylaminoimidazole carboxylase: KNAG0B04140 (KNAG_0B04140).
8. 1-(5-Phospho-D-ribosyl)-5-amino-4-imidazolecarboxylate <=> 1-(5'-Phosphoribosyl)-5-amino-4-(N-succinocarboxamide)-imidazole. ATP + 1-(5-Phospho-D-ribosyl)-5-amino-4-imidazolecarboxylate + L-Aspartate <=> ADP + Orthophosphate + 1-(5'-Phosphoribosyl)-5-amino-4-(N-succinocarboxamide)-imidazole (R04591, EC 6.3.2.6). Catalysed by phosphoribosylaminoimidazole-succinocarboxamide synthase: KNAG0K01680 (KNAG_0K01680).
9. 1-(5'-Phosphoribosyl)-5-amino-4-(N-succinocarboxamide)-imidazole <=> 1-(5'-Phosphoribosyl)-5-amino-4-imidazolecarboxamide. 1-(5'-Phosphoribosyl)-5-amino-4-(N-succinocarboxamide)-imidazole <=> Fumarate + 1-(5'-Phosphoribosyl)-5-amino-4-imidazolecarboxamide (R04559, EC 4.3.2.2). Catalysed by adenylosuccinate lyase: KNAG0B05840 (KNAG_0B05840).
10. 1-(5'-Phosphoribosyl)-5-amino-4-imidazolecarboxamide <=> 1-(5'-Phosphoribosyl)-5-formamido-4-imidazolecarboxamide. 10-Formyltetrahydrofolate + 1-(5'-Phosphoribosyl)-5-amino-4-imidazolecarboxamide <=> Tetrahydrofolate + 1-(5'-Phosphoribosyl)-5-formamido-4-imidazolecarboxamide (R04560, EC 2.1.2.3). Catalysed by phosphoribosylaminoimidazolecarboxamide formyltransferase / IMP cyclohydrolase: KNAG0A06070 (KNAG_0A06070), KNAG0E02270 (KNAG_0E02270).
11. 1-(5'-Phosphoribosyl)-5-formamido-4-imidazolecarboxamide <=> IMP. IMP + H2O <=> 1-(5'-Phosphoribosyl)-5-formamido-4-imidazolecarboxamide (R01127, EC 3.5.4.10). Catalysed by phosphoribosylaminoimidazolecarboxamide formyltransferase / IMP cyclohydrolase: KNAG0A06070, KNAG0E02270.

## Reaction sequence 10
1. alpha-D-Glucose <=> alpha-D-Glucose 6-phosphate. ATP + alpha-D-Glucose <=> ADP + alpha-D-Glucose 6-phosphate (R01786, EC 2.7.1.1). Catalysed by hexokinase: KNAG0B06640 (KNAG_0B06640), KNAG0C00400 (KNAG_0C00400), KNAG0D03030 (KNAG_0D03030), KNAG0F00230 (KNAG_0F00230), KNAG0I00140 (KNAG_0I00140).
2. alpha-D-Glucose 6-phosphate <=> D-Fructose 6-phosphate. Reaction R13199 (KNAG0A03680), as in step 9 of reaction sequence 5.
3. D-Fructose 6-phosphate <=> D-Fructose 1,6-bisphosphate. ATP + D-Fructose 6-phosphate <=> ADP + D-Fructose 1,6-bisphosphate (R00756, EC 2.7.1.11). Catalysed by 6-phosphofructokinase 1: KNAG0D00570 (KNAG_0D00570), KNAG0I02440 (KNAG_0I02440), KNAG0K00580 (KNAG_0K00580).
4. D-Fructose 1,6-bisphosphate <=> Glycerone phosphate + D-Glyceraldehyde 3-phosphate (R01068, EC 4.1.2.13). Catalysed by fructose-bisphosphate aldolase, class II: KNAG0A07220 (KNAG_0A07220).
5. Glycerone phosphate <=> D-Glyceraldehyde 3-phosphate. D-Glyceraldehyde 3-phosphate <=> Glycerone phosphate (R01015, EC 5.3.1.1). Catalysed by triosephosphate isomerase (TIM): KNAG0H01090 (KNAG_0H01090).
6. D-Glyceraldehyde 3-phosphate <=> 3-Phospho-D-glyceroyl phosphate. D-Glyceraldehyde 3-phosphate + Orthophosphate + NAD+ <=> 3-Phospho-D-glyceroyl phosphate + NADH + H+ (R01061, EC 1.2.1.12). Catalysed by glyceraldehyde 3-phosphate dehydrogenase (phosphorylating): KNAG0F03780 (KNAG_0F03780), KNAG0G00880 (KNAG_0G00880), KNAG0M02060 (KNAG_0M02060).
7. 3-Phospho-D-glyceroyl phosphate <=> 3-Phospho-D-glycerate. ATP + 3-Phospho-D-glycerate <=> ADP + 3-Phospho-D-glyceroyl phosphate (R01512, EC 2.7.2.3). Catalysed by phosphoglycerate kinase: KNAG0H01820 (KNAG_0H01820), KNAG0I00520 (KNAG_0I00520).
8. 3-Phospho-D-glycerate <=> 2-Phospho-D-glycerate. 2-Phospho-D-glycerate <=> 3-Phospho-D-glycerate (R01518, EC 5.4.2.11). Catalysed by 2,3-bisphosphoglycerate-dependent phosphoglycerate mutase: KNAG0F02780 (KNAG_0F02780), KNAG0K01200 (KNAG_0K01200).
9. 2-Phospho-D-glycerate <=> Phosphoenolpyruvate. 2-Phospho-D-glycerate <=> Phosphoenolpyruvate + H2O (R00658, EC 4.2.1.11). Catalysed by enolase 1/2/3: KNAG0E00750 (KNAG_0E00750).
10. Phosphoenolpyruvate <=> Pyruvate. ATP + Pyruvate <=> ADP + Phosphoenolpyruvate (R00200, EC 2.7.1.40). Catalysed by pyruvate kinase: KNAG0D05000 (KNAG_0D05000), KNAG0E00400 (KNAG_0E00400).

## Reaction sequence 11
1. 1-Phosphatidyl-D-myo-inositol <=> (GlcNAc)1 (Ino-P)1. UDP-N-acetyl-D-glucosamine + 1-Phosphatidyl-D-myo-inositol <=> UDP + G00143 (R05916, EC 2.4.1.198). Catalysed by phosphatidylinositol N-acetylglucosaminyltransferase subunit A: KNAG0J01900 (KNAG_0J01900); phosphatidylinositol N-acetylglucosaminyltransferase subunit H: KNAG0H02070 (KNAG_0H02070); phosphatidylinositol N-acetylglucosaminyltransferase subunit C: KNAG0A01940 (KNAG_0A01940); phosphatidylinositol N-acetylglucosaminyltransferase subunit Q: KNAG0G00650 (KNAG_0G00650); phosphatidylinositol N-acetylglucosaminyltransferase subunit P: KNAG0C03100 (KNAG_0C03100); phosphatidylinositol N-acetylglucosaminyltransferase ERI1 subunit: KNAG0A03480 (KNAG_0A03480).
2. (GlcNAc)1 (Ino-P)1 <=> (GlcN)1 (Ino-P)1. G00143 + H2O <=> G00144 + Acetate (R05917, EC 3.5.1.89). Catalysed by N-acetylglucosaminylphosphatidylinositol deacetylase: KNAG0J00240 (KNAG_0J00240).
3. (GlcN)1 (Ino-P)1 <=> (GlcN)1 (Ino(acyl)-P)1. G00144 + Palmitoyl-CoA <=> G00145 + CoA (R05918, EC 2.3.-.-). Catalysed by glucosaminylphosphatidylinositol acyltransferase: KNAG0B01820 (KNAG_0B01820).
4. (GlcN)1 (Ino(acyl)-P)1 <=> (GlcN)1 (Ino(acyl)-P)1 (Man)1. Dolichyl phosphate D-mannose + G00145 <=> Dolichyl phosphate + G00146 (R05919, EC 2.4.1.-). Catalysed by GPI mannosyltransferase 1 subunit M: KNAG0M01360 (KNAG_0M01360); GPI mannosyltransferase 1 subunit X: KNAG0C00310 (KNAG_0C00310).
5. (GlcN)1 (Ino(acyl)-P)1 (Man)1 <=> (GlcN)1 (Ino(acyl)-P)1 (Man)2. G00146 + Dolichyl phosphate D-mannose <=> G13128 + Dolichyl phosphate (R12350, EC 2.4.1.-). Catalysed by GPI mannosyltransferase 2: KNAG0J01100 (KNAG_0J01100); GPI mannosyltransferase 2 subunit PGA1: KNAG0F01520 (KNAG_0F01520).
6. (GlcN)1 (Ino(acyl)-P)1 (Man)2 <=> (GlcN)1 (Ino(acyl)-P)1 (Man)2 (EtN)1 (P)1. G13128 + Phosphatidylethanolamine <=> G00148 + 1,2-Diacyl-sn-glycerol (R12351, EC 2.7.-.-). Catalysed by GPI ethanolamine phosphate transferase 1: KNAG0C01080 (KNAG_0C01080).
7. (GlcN)1 (Ino(acyl)-P)1 (Man)2 (EtN)1 (P)1 <=> (GlcN)1 (Ino(acyl)-P)1 (Man)3 (EtN)1 (P)1. Dolichyl phosphate D-mannose + G00148 <=> Dolichyl phosphate + G00149 (R05922, EC 2.4.1.-). Catalysed by GPI mannosyltransferase 3: KNAG0I00730 (KNAG_0I00730).
8. (GlcN)1 (Ino(acyl)-P)1 (Man)3 (EtN)1 (P)1 <=> (GlcN)1 (Ino(acyl)-P)1 (Man)3 (EtN)2 (P)2. Phosphatidylethanolamine + G00149 <=> 1,2-Diacyl-sn-glycerol + G13044 (R08107, EC 2.7.-.-). Catalysed by GPI ethanolamine phosphate transferase 2/3 subunit F: KNAG0M01570 (KNAG_0M01570); GPI ethanolamine phosphate transferase 3 subunit O: KNAG0J02820 (KNAG_0J02820).
9. (GlcN)1 (Ino(acyl)-P)1 (Man)3 (EtN)2 (P)2 <=> (GlcN)1 (Ino(acyl)-P)1 (Man)3 (EtN)3 (P)3. Phosphatidylethanolamine + G13044 <=> 1,2-Diacyl-sn-glycerol + G13152 (R12702, EC 2.7.-.-). Catalysed by GPI ethanolamine phosphate transferase 2/3 subunit F: KNAG0M01570; ethanolamine phosphate transferase 2 subunit G: KNAG0C05830 (KNAG_0C05830).

## Reaction sequence 12
1. ADP <=> dADP. dADP + Thioredoxin disulfide + H2O <=> Thioredoxin + ADP (R02017, EC 1.17.4.1). Catalysed by ribonucleoside-diphosphate reductase subunit M1: KNAG0C04280 (KNAG_0C04280), KNAG0L01620 (KNAG_0L01620); ribonucleoside-diphosphate reductase subunit M2: KNAG0B05040 (KNAG_0B05040), KNAG0H02620 (KNAG_0H02620).
2. dADP <=> dATP. ATP + dADP <=> ADP + dATP (R01137, EC 2.7.4.6). Catalysed by nucleoside-diphosphate kinase: KNAG0H00490 (KNAG_0H00490).
3. New starting compound: GDP <=> dGDP. dGDP + Thioredoxin disulfide + H2O <=> GDP + Thioredoxin (R02019, EC 1.17.4.1). Catalysed by ribonucleoside-diphosphate reductase subunit M1: KNAG0C04280, KNAG0L01620; ribonucleoside-diphosphate reductase subunit M2: KNAG0B05040, KNAG0H02620.
4. dGDP <=> dGTP. ATP + dGDP <=> ADP + dGTP (R01857, EC 2.7.4.6). Catalysed by nucleoside-diphosphate kinase: KNAG0H00490.
5. New starting compound: CDP <=> dCDP. dCDP + Thioredoxin disulfide + H2O <=> Thioredoxin + CDP (R02024, EC 1.17.4.1). Catalysed by ribonucleoside-diphosphate reductase subunit M1: KNAG0C04280, KNAG0L01620; ribonucleoside-diphosphate reductase subunit M2: KNAG0B05040, KNAG0H02620.
6. dCDP <=> dCTP. ATP + dCDP <=> ADP + dCTP (R02326, EC 2.7.4.6). Catalysed by nucleoside-diphosphate kinase: KNAG0H00490.
7. New starting compound: UDP <=> dUDP. dUDP + Thioredoxin disulfide + H2O <=> Thioredoxin + UDP (R02018, EC 1.17.4.1). Catalysed by ribonucleoside-diphosphate reductase subunit M1: KNAG0C04280, KNAG0L01620; ribonucleoside-diphosphate reductase subunit M2: KNAG0B05040, KNAG0H02620.
8. dUDP <=> dUTP. ATP + dUDP <=> ADP + dUTP (R02331, EC 2.7.4.6). Catalysed by nucleoside-diphosphate kinase: KNAG0H00490.

## Reaction sequence 13 (genes listed for only part of it)
1. L-Methionine <=> S-Adenosyl-L-methionine. Orthophosphate + Diphosphate + S-Adenosyl-L-methionine <=> ATP + L-Methionine + H2O (R00177, EC 2.5.1.6). Catalysed by S-adenosylmethionine synthetase: KNAG0C00630 (KNAG_0C00630).
2. S-Adenosyl-L-methionine <=> S-Adenosylmethioninamine. S-Adenosyl-L-methionine + H+ <=> S-Adenosylmethioninamine + CO2 (R00178, EC 4.1.1.50). Catalysed by S-adenosylmethionine decarboxylase: KNAG0J00530 (KNAG_0J00530).
3. S-Adenosylmethioninamine <=> 5'-Methylthioadenosine. S-Adenosylmethioninamine + Putrescine <=> 5'-Methylthioadenosine + Spermidine (R01920, EC 2.5.1.16). Catalysed by spermidine synthase: KNAG0B01460 (KNAG_0B01460).
4. 5'-Methylthioadenosine <=> 5-Methylthio-D-ribose. Reaction R01401. No gene is listed for this step.
5. 5-Methylthio-D-ribose <=> S-Methyl-5-thio-D-ribose 1-phosphate. Reaction R04143. No gene is listed for this step.
  Alternative to steps 4-5: 5'-Methylthioadenosine <=> S-Methyl-5-thio-D-ribose 1-phosphate. 5'-Methylthioadenosine + Orthophosphate <=> Adenine + S-Methyl-5-thio-D-ribose 1-phosphate (R01402, EC 2.4.2.28). Catalysed by 5'-methylthioadenosine phosphorylase: KNAG0M01720 (KNAG_0M01720).
6. S-Methyl-5-thio-D-ribose 1-phosphate <=> S-Methyl-5-thio-D-ribulose 1-phosphate (R04420, EC 5.3.1.23). Catalysed by methylthioribose-1-phosphate isomerase: KNAG0A07670 (KNAG_0A07670).
7. S-Methyl-5-thio-D-ribulose 1-phosphate <=> 2,3-Diketo-5-methylthiopentyl-1-phosphate. S-Methyl-5-thio-D-ribulose 1-phosphate <=> 2,3-Diketo-5-methylthiopentyl-1-phosphate + H2O (R07392, EC 4.2.1.109). Catalysed by methylthioribulose-1-phosphate dehydratase: KNAG0M01270 (KNAG_0M01270).
8. 2,3-Diketo-5-methylthiopentyl-1-phosphate <=> 2-Hydroxy-3-keto-5-methylthiopentenyl-1-phosphate. Reaction R07393. No gene is listed for this step.
9. 2-Hydroxy-3-keto-5-methylthiopentenyl-1-phosphate <=> 1,2-Dihydroxy-5-(methylthio)pent-1-en-3-one. Reaction R07394. No gene is listed for this step.
  Alternative to steps 8-9: 2,3-Diketo-5-methylthiopentyl-1-phosphate <=> 1,2-Dihydroxy-5-(methylthio)pent-1-en-3-one. 2,3-Diketo-5-methylthiopentyl-1-phosphate + H2O <=> 1,2-Dihydroxy-5-(methylthio)pent-1-en-3-one + Orthophosphate (R07395, EC 3.1.3.77). Catalysed by enolase-phosphatase E1: KNAG0G00500 (KNAG_0G00500).
10. 1,2-Dihydroxy-5-(methylthio)pent-1-en-3-one <=> 4-Methylthio-2-oxobutanoic acid. 1,2-Dihydroxy-5-(methylthio)pent-1-en-3-one + Oxygen <=> 4-Methylthio-2-oxobutanoic acid + Formate (R07364, EC 1.13.11.54). Catalysed by 1,2-dihydroxy-3-keto-5-methylthiopentene dioxygenase: KNAG0E03850 (KNAG_0E03850).
11. 4-Methylthio-2-oxobutanoic acid => L-Methionine. Reaction R07396 or R12507. No gene is listed for this step.

## Reaction sequence 14
1. Oxaloacetate <=> Phosphoenolpyruvate. ATP + Oxaloacetate <=> ADP + Phosphoenolpyruvate + CO2 (R00341, EC 4.1.1.49). Catalysed by phosphoenolpyruvate carboxykinase (ATP): KNAG0C06640 (KNAG_0C06640).
2. Phosphoenolpyruvate <=> 2-Phospho-D-glycerate. Reaction R00658 (KNAG0E00750), as in step 9 of reaction sequence 10.
3. 2-Phospho-D-glycerate <=> 3-Phospho-D-glycerate. Reaction R01518 (KNAG0F02780, KNAG0K01200), as in step 8 of reaction sequence 10.
4. 3-Phospho-D-glycerate <=> 3-Phospho-D-glyceroyl phosphate. Reaction R01512 (KNAG0H01820, KNAG0I00520), as in step 7 of reaction sequence 10.
5. 3-Phospho-D-glyceroyl phosphate <=> D-Glyceraldehyde 3-phosphate. Reaction R01061 (KNAG0F03780, KNAG0G00880, KNAG0M02060), as in step 6 of reaction sequence 10.
6. D-Glyceraldehyde 3-phosphate <=> Glycerone phosphate. Reaction R01015 (KNAG0H01090), as in step 5 of reaction sequence 10.
7. Glycerone phosphate + D-Glyceraldehyde 3-phosphate <=> D-Fructose 1,6-bisphosphate. Reaction R01068 (KNAG0A07220), as in step 4 of reaction sequence 10.
8. D-Fructose 1,6-bisphosphate <=> D-Fructose 6-phosphate. D-Fructose 1,6-bisphosphate + H2O <=> D-Fructose 6-phosphate + Orthophosphate (R00762, EC 3.1.3.11). Catalysed by fructose-1,6-bisphosphatase I: KNAG0B05960 (KNAG_0B05960), KNAG0D04280 (KNAG_0D04280).

## Reaction sequence 15
1. Glycine <=> 5-Aminolevulinate. Succinyl-CoA + Glycine <=> 5-Aminolevulinate + CoA + CO2 (R00830, EC 2.3.1.37). Catalysed by 5-aminolevulinate synthase: KNAG0A04260 (KNAG_0A04260).
2. 5-Aminolevulinate <=> Porphobilinogen. 2 5-Aminolevulinate <=> Porphobilinogen + 2 H2O (R00036, EC 4.2.1.24). Catalysed by porphobilinogen synthase: KNAG0D03790 (KNAG_0D03790).
3. Porphobilinogen <=> Hydroxymethylbilane. 4 Porphobilinogen + H2O <=> Hydroxymethylbilane + 4 Ammonia (R00084, EC 2.5.1.61). Catalysed by hydroxymethylbilane synthase: KNAG0A02430 (KNAG_0A02430).
4. Hydroxymethylbilane <=> Uroporphyrinogen III. Hydroxymethylbilane <=> Uroporphyrinogen III + H2O (R03165, EC 4.2.1.75). Catalysed by uroporphyrinogen-III synthase: KNAG0G02900 (KNAG_0G02900).
5. Uroporphyrinogen III <=> Coproporphyrinogen III. Uroporphyrinogen III <=> Coproporphyrinogen III + 4 CO2 (R03197, EC 4.1.1.37). Catalysed by uroporphyrinogen decarboxylase: KNAG0H01140 (KNAG_0H01140).
6. Coproporphyrinogen III <=> Protoporphyrinogen IX. Coproporphyrinogen III + Oxygen <=> Protoporphyrinogen IX + 2 CO2 + 2 H2O (R03220, EC 1.3.3.3). Catalysed by coproporphyrinogen III oxidase: KNAG0H01170 (KNAG_0H01170).
7. Protoporphyrinogen IX <=> Protoporphyrin. Protoporphyrinogen IX + 3 Oxygen <=> Protoporphyrin + 3 Hydrogen peroxide (R03222, EC 1.3.3.4). Catalysed by protoporphyrinogen/coproporphyrinogen III oxidase: KNAG0L00980 (KNAG_0L00980).
8. Protoporphyrin <=> Heme. Protoporphyrin + Fe2+ <=> Heme + 2 H+ (R00310, EC 4.98.1.1). Catalysed by protoporphyrin/coproporphyrin ferrochelatase: KNAG0M01000 (KNAG_0M01000).

## Reaction sequence 16 (genes listed for only part of it)
1. GTP <=> 2,5-Diamino-6-(5-phospho-D-ribosylamino)pyrimidin-4(3H)-one. GTP + 4 H2O <=> Formate + 2,5-Diamino-6-(5-phospho-D-ribosylamino)pyrimidin-4(3H)-one + 2 Orthophosphate (R00425, EC 3.5.4.25). Catalysed by GTP cyclohydrolase II: KNAG0H00910 (KNAG_0H00910).
2. 2,5-Diamino-6-(5-phospho-D-ribosylamino)pyrimidin-4(3H)-one => 2,5-Diamino-6-(5-phospho-D-ribitylamino)pyrimidin-4(3H)-one. 2,5-Diamino-6-(5-phospho-D-ribosylamino)pyrimidin-4(3H)-one + NADH + H+ <=> 2,5-Diamino-6-(5-phospho-D-ribitylamino)pyrimidin-4(3H)-one + NAD+ (R09375, EC 1.1.1.302). Catalysed by 2,5-diamino-6-(ribosylamino)-4(3H)-pyrimidinone 5'-phosphate reductase: KNAG0K02030 (KNAG_0K02030). Alternatively: 2,5-Diamino-6-(5-phospho-D-ribosylamino)pyrimidin-4(3H)-one + NADPH + H+ <=> 2,5-Diamino-6-(5-phospho-D-ribitylamino)pyrimidin-4(3H)-one + NADP+ (R09376, EC 1.1.1.302). Catalysed by 2,5-diamino-6-(ribosylamino)-4(3H)-pyrimidinone 5'-phosphate reductase: KNAG0K02030.
3. 2,5-Diamino-6-(5-phospho-D-ribitylamino)pyrimidin-4(3H)-one <=> 5-Amino-6-(5'-phospho-D-ribitylamino)uracil. 2,5-Diamino-6-(5-phospho-D-ribitylamino)pyrimidin-4(3H)-one + H2O <=> 5-Amino-6-(5'-phospho-D-ribitylamino)uracil + Ammonia (R09377). Catalysed by tRNA pseudouridine32 synthase / 2,5-diamino-6-(5-phospho-D-ribitylamino)-pyrimidin-4(3H)-one deaminase: KNAG0K01080 (KNAG_0K01080), KNAG0K01770 (KNAG_0K01770).
4. 5-Amino-6-(5'-phospho-D-ribitylamino)uracil <=> 5-Amino-6-(1-D-ribitylamino)uracil. Reaction R07280. No gene is listed for this step.
5. New starting compound: D-Ribulose 5-phosphate <=> L-3,4-Dihydroxybutan-2-one 4-phosphate. D-Ribulose 5-phosphate <=> L-3,4-Dihydroxybutan-2-one 4-phosphate + Formate (R07281, EC 4.1.99.12). Catalysed by 3,4-dihydroxy 2-butanone 4-phosphate synthase: KNAG0K00700 (KNAG_0K00700).
6. 5-Amino-6-(1-D-ribitylamino)uracil + L-3,4-Dihydroxybutan-2-one 4-phosphate <=> 6,7-Dimethyl-8-(D-ribityl)lumazine. 5-Amino-6-(1-D-ribitylamino)uracil + L-3,4-Dihydroxybutan-2-one 4-phosphate <=> 6,7-Dimethyl-8-(D-ribityl)lumazine + 2 H2O + Orthophosphate (R04457, EC 2.5.1.78). Catalysed by 6,7-dimethyl-8-ribityllumazine synthase: KNAG0K02610 (KNAG_0K02610).
7. 6,7-Dimethyl-8-(D-ribityl)lumazine <=> Riboflavin. 2 6,7-Dimethyl-8-(D-ribityl)lumazine <=> Riboflavin + 5-Amino-6-(1-D-ribitylamino)uracil (R00066, EC 2.5.1.9). Catalysed by riboflavin synthase: KNAG0L01140 (KNAG_0L01140).
8. Riboflavin <=> FMN. ATP + Riboflavin <=> ADP + FMN (R00549, EC 2.7.1.26). Catalysed by riboflavin kinase: KNAG0A04220 (KNAG_0A04220).
9. FMN <=> FAD. ATP + FMN <=> Diphosphate + FAD (R00161, EC 2.7.7.2). Catalysed by FAD synthetase: KNAG0K01850 (KNAG_0K01850).

## Reaction sequence 17
1. Phosphoenolpyruvate + D-Erythrose 4-phosphate <=> 2-Dehydro-3-deoxy-D-arabino-heptonate 7-phosphate. Phosphoenolpyruvate + D-Erythrose 4-phosphate + H2O <=> 2-Dehydro-3-deoxy-D-arabino-heptonate 7-phosphate + Orthophosphate (R01826, EC 2.5.1.54). Catalysed by 3-deoxy-7-phosphoheptulonate synthase: KNAG0H01240 (KNAG_0H01240), KNAG0M00510 (KNAG_0M00510).
2. 2-Dehydro-3-deoxy-D-arabino-heptonate 7-phosphate <=> 3-Dehydroquinate. 2-Dehydro-3-deoxy-D-arabino-heptonate 7-phosphate <=> 3-Dehydroquinate + Orthophosphate (R03083, EC 4.2.3.4). Catalysed by pentafunctional AROM polypeptide: KNAG0G02160 (KNAG_0G02160).
3. 3-Dehydroquinate <=> 3-Dehydroshikimate. 3-Dehydroquinate <=> 3-Dehydroshikimate + H2O (R03084, EC 4.2.1.10). Catalysed by pentafunctional AROM polypeptide: KNAG0G02160.
4. 3-Dehydroshikimate <=> Shikimate. Shikimate + NADP+ <=> 3-Dehydroshikimate + NADPH + H+ (R02413, EC 1.1.1.25). Catalysed by pentafunctional AROM polypeptide: KNAG0G02160.
5. Shikimate <=> Shikimate 3-phosphate. ATP + Shikimate <=> ADP + Shikimate 3-phosphate (R02412, EC 2.7.1.71). Catalysed by pentafunctional AROM polypeptide: KNAG0G02160.
6. Shikimate 3-phosphate <=> 5-O-(1-Carboxyvinyl)-3-phosphoshikimate. Phosphoenolpyruvate + Shikimate 3-phosphate <=> Orthophosphate + 5-O-(1-Carboxyvinyl)-3-phosphoshikimate (R03460, EC 2.5.1.19). Catalysed by pentafunctional AROM polypeptide: KNAG0G02160.
7. 5-O-(1-Carboxyvinyl)-3-phosphoshikimate <=> Chorismate. 5-O-(1-Carboxyvinyl)-3-phosphoshikimate <=> Chorismate + Orthophosphate (R01714, EC 4.2.3.5). Catalysed by chorismate synthase: KNAG0I00660 (KNAG_0I00660).

## Reaction sequence 18 (genes listed for only part of it)
1. 4-Hydroxybenzoate + all-trans-Polyprenyl diphosphate <=> 4-Hydroxy-3-polyprenylbenzoate. all-trans-Polyprenyl diphosphate + 4-Hydroxybenzoate <=> 4-Hydroxy-3-polyprenylbenzoate + Diphosphate (R05000, EC 2.5.1.39). Catalysed by 4-hydroxybenzoate polyprenyltransferase: KNAG0D00270 (KNAG_0D00270).
2. 4-Hydroxy-3-polyprenylbenzoate <=> 3,4-Dihydroxy-5-polyprenylbenzoate. 4-Hydroxy-3-polyprenylbenzoate + 2 Reduced [2Fe-2S] ferredoxin + Oxygen + 2 H+ <=> 3,4-Dihydroxy-5-polyprenylbenzoate + 2 Oxidized [2Fe-2S] ferredoxin + H2O (R08770, EC 1.14.15.45). Catalysed by 4-hydroxy-3-polyprenylbenzoate 5-hydroxylase / 2-methoxy-6-polyprenylphenol 4-hydroxylase: KNAG0B00490 (KNAG_0B00490).
3. 3,4-Dihydroxy-5-polyprenylbenzoate <=> 3-Methoxy-4-hydroxy-5-polyprenylbenzoate. 3,4-Dihydroxy-5-polyprenylbenzoate + S-Adenosyl-L-methionine <=> 3-Methoxy-4-hydroxy-5-polyprenylbenzoate + S-Adenosyl-L-homocysteine (R08771, EC 2.1.1.114). Catalysed by polyprenyldihydroxybenzoate methyltransferase / 3-demethylubiquinol 3-O-methyltransferase: KNAG0K00720 (KNAG_0K00720).
4. 3-Methoxy-4-hydroxy-5-polyprenylbenzoate <=> 2-Polyprenyl-6-methoxyphenol. 3-Methoxy-4-hydroxy-5-polyprenylbenzoate <=> 2-Polyprenyl-6-methoxyphenol + CO2 (R08772, EC 4.1.1.130). Catalysed by 4-hydroxy-3-methoxy-5-polyprenylbenzoate decarboxylase: KNAG0A04590 (KNAG_0A04590).
5. 2-Polyprenyl-6-methoxyphenol <=> 2-Methoxy-6-all-trans-polyprenyl-1,4-benzoquinol. 2-Polyprenyl-6-methoxyphenol + 2 Reduced [2Fe-2S] ferredoxin + Oxygen + 2 H+ <=> 2-Methoxy-6-all-trans-polyprenyl-1,4-benzoquinol + 2 Oxidized [2Fe-2S] ferredoxin + H2O (R13426, EC 1.14.15.46). Catalysed by 4-hydroxy-3-polyprenylbenzoate 5-hydroxylase / 2-methoxy-6-polyprenylphenol 4-hydroxylase: KNAG0B00490.
6. 2-Methoxy-6-all-trans-polyprenyl-1,4-benzoquinol <=> 5-Methoxy-2-methyl-3-(all-trans-polyprenyl)benzene-1,4-diol. S-Adenosyl-L-methionine + 2-Methoxy-6-all-trans-polyprenyl-1,4-benzoquinol <=> S-Adenosyl-L-homocysteine + 5-Methoxy-2-methyl-3-(all-trans-polyprenyl)benzene-1,4-diol (R09737, EC 2.1.1.201). Catalysed by 2-methoxy-6-polyprenyl-1,4-benzoquinol methylase: KNAG0G03380 (KNAG_0G03380).
7. 5-Methoxy-2-methyl-3-(all-trans-polyprenyl)benzene-1,4-diol => 2-Polyprenyl-3-methyl-6-methoxy-1,4-benzoquinone. Reaction R13456. No gene is listed for this step.
8. 2-Polyprenyl-3-methyl-6-methoxy-1,4-benzoquinone <=> 2-Polyprenyl-3-methyl-5-hydroxy-6-methoxy-1,4-benzoquinone. 2-Polyprenyl-3-methyl-6-methoxy-1,4-benzoquinone + NADH + Oxygen <=> 2-Polyprenyl-3-methyl-5-hydroxy-6-methoxy-1,4-benzoquinone + NAD+ + H2O (R13408, EC 1.14.13.253). Catalysed by 3-demethoxyubiquinone 3-hydroxylase (NADH): KNAG0B04180 (KNAG_0B04180).
9. 2-Polyprenyl-3-methyl-5-hydroxy-6-methoxy-1,4-benzoquinone <=> Ubiquinone. 2-Polyprenyl-3-methyl-5-hydroxy-6-methoxy-1,4-benzoquinone + S-Adenosyl-L-methionine <=> Ubiquinone + S-Adenosyl-L-homocysteine (R08781, EC 2.1.1.64). Catalysed by polyprenyldihydroxybenzoate methyltransferase / 3-demethylubiquinol 3-O-methyltransferase: KNAG0K00720.

## Reaction sequence 19
1. Acetyl-CoA <=> Acetoacetyl-CoA. 2 Acetyl-CoA <=> CoA + Acetoacetyl-CoA (R00238, EC 2.3.1.16, 2.3.1.9). Catalysed by acetyl-CoA C-acetyltransferase: KNAG0A02340 (KNAG_0A02340); acetyl-CoA acyltransferase 1: KNAG0C06670 (KNAG_0C06670).
2. Acetoacetyl-CoA + Acetyl-CoA <=> (S)-3-Hydroxy-3-methylglutaryl-CoA. (S)-3-Hydroxy-3-methylglutaryl-CoA + CoA <=> Acetyl-CoA + H2O + Acetoacetyl-CoA (R01978, EC 2.3.3.10). Catalysed by hydroxymethylglutaryl-CoA synthase: KNAG0J00160 (KNAG_0J00160).

Name of this pathway: Metabolic pathways - Huiozyma naganishii
KEGG pathway kng01100
